Generated by homology with MetaCyc database (JunGeng/Microbiota-D3): pyruvate fermentation to propanoate I
Organism: Haemophilus haemolyticus
3 reactions and 6 genes.

reaction | equation | compartment | EC | gene rule | PMID
fumarase;fumarate hydratase;fumarase C;fumarase A;fumarase B | (S)-malate <-> fumarate + H2O | system | 4.2.1.2 | WP_005645450.1 | -
fumarate reductase | fumarate + MQH2 <-> Menaquinones + succinate | system | 1.3.5.4 | WP_005645925.1 or WP_005645965.1 or WP_005645977.1 or WP_005646000.1 | -
malate dehydrogenase;malate dehydrogenase (NAD-linked);malate dehydrogenase (NAD) | (S)-malate + NAD+ <-> NADH + oxaloacetate + H+ | system | 1.1.1.37 | WP_005646648.1 | -

Genes: WP_005645450.1, WP_005645925.1, WP_005645965.1, WP_005645977.1, WP_005646000.1, WP_005646648.1